Pentose phosphate pathway in Lactiplantibacillus plantarum
Subsystem of Lactobacillus plantarum strain FlyG9.2.5 (Tjmoutinho/Lactobacillus), a genome-scale metabolic model of Lactiplantibacillus plantarum. It holds 16 reactions and 22 genes.
The model file names no subsystems; reactions are grouped by the subsystem or pathway that their identifiers have in BiGG, VMH, KEGG or MetaCyc, so a group may be only a fragment of its pathway.

reaction | equation | compartment | EC | gene rule | PMID
rxn01108_c: beta-D-Glucose:NAD+ 1-oxoreductase | NAD + beta-D-Glucose <=> NADH + H+ + Gluconolactone | cytosol | 1.1.1.118, 1.1.1.47 | 1590_._611_._peg_._1178 or 1590_._611_._peg_._1178 | -
rxn01109_c: beta-D-Glucose:NADP+ 1-oxoreductase | NADP + beta-D-Glucose <=> NADPH + H+ + Gluconolactone | cytosol | 1.1.1.119, 1.1.1.47 | 1590_._611_._peg_._1178 or 1590_._611_._peg_._1178 | -
rxn00772_c: ATP:D-ribose 5-phosphotransferase | ATP + D-Ribose <=> ADP + H+ + ribose-5-phosphate | cytosol | 2.7.1.15 | 1590_._611_._peg_._1944 or 1590_._611_._peg_._2561 | -
rxn00770_c: ATP:D-ribose-5-phosphate diphosphotransferase | ATP + ribose-5-phosphate <=> AMP + H+ + PRPP | cytosol | 2.7.6.1 | 1590_._611_._peg_._1866 or 1590_._611_._peg_._2159 | -
rxn01200_c: Sedoheptulose-7-phosphate:D-glyceraldehyde-3-phosphate glycolaldehyde transferase | Glyceraldehyde3-phosphate + Sedoheptulose7-phosphate <=> ribose-5-phosphate + D-Xylulose5-phosphate | cytosol | 2.2.1.1 | 1590_._611_._peg_._328 or 1590_._611_._peg_._450 or 1590_._611_._peg_._869 | -
rxn00778_c: D-Ribose 1,5-phosphomutase | Ribose 1-phosphate <=> ribose-5-phosphate | cytosol | 5.4.2.2, 5.4.2.7 | 1590_._611_._peg_._2613 or 1590_._611_._peg_._2642 | -
rxn01116_c: D-Ribulose-5-phosphate 3-epimerase | D-Ribulose5-phosphate <=> D-Xylulose5-phosphate | cytosol | 5.1.3.1 | 1590_._611_._peg_._1662 or 1590_._611_._peg_._3157 | -
rxn01187_c: D-Xylulose 5-phosphate D-glyceraldehyde-3-phosphate-lyase (adding phosphate; acetyl-phosphate-forming) | Phosphate + D-Xylulose5-phosphate => H2O + Glyceraldehyde3-phosphate + Acetylphosphate | cytosol | 4.1.2.22, 4.1.2.9 | 1590_._611_._peg_._2716 or 1590_._611_._peg_._340 | -
rxn03884_c: 2-dehydro-3-deoxy-D-gluconate-6-phosphate D-glyceraldehyde-3-phosphate-lyase | 2-Keto-3-deoxy-6-phosphogluconate <=> Pyruvate + Glyceraldehyde3-phosphate | cytosol | 4.1.2.-, 4.1.2.14 | 1590_._611_._peg_._982 and 1590_._611_._peg_._982 | -
rxn01333_c: sedoheptulose-7-phosphate:D-glyceraldehyde-3-phosphate glyceronetransferase | Glyceraldehyde3-phosphate + Sedoheptulose7-phosphate <=> D-fructose-6-phosphate + D-Erythrose4-phosphate | cytosol | 2.2.1.2 | 1590_._611_._peg_._329 | -
rxn01123_c: ATP:2-dehydro-3-deoxy-D-gluconate 6-phosphotransferase | ATP + 2-keto-3-deoxygluconate <=> ADP + H+ + 2-Keto-3-deoxy-6-phosphogluconate | cytosol | 2.7.1.178, 2.7.1.45 | 1590_._611_._peg_._1619 | -
rxn01987_c: Deoxyribokinase | ADP + H+ + deoxyribose-5-phosphate <=> ATP + Thyminose | cytosol | 2.7.1.15 | 1590_._611_._peg_._1944 or 1590_._611_._peg_._2561 | -
rxn01275_c: ATP:D-Gluconate 6-phosphotransferase | ATP + GLCN <=> ADP + H+ + 6-Phospho-D-gluconate | cytosol | 2.7.1.12 | 1590_._611_._peg_._1339 or 1590_._611_._peg_._1339 | -
rxn01115_c: 6-Phospho-D-gluconate:NADP+ 2-oxidoreductase (decarboxylating) | NADP + 6-Phospho-D-gluconate => NADPH + CO2 + D-Ribulose5-phosphate | cytosol | 1.1.1.351, 1.1.1.44 | 1590_._611_._peg_._1340 or 1590_._611_._peg_._556 | -
rxn01975_c: beta-D-Glucose-6-phosphate:NADP+ 1-oxoreductase | NADP + beta-D-Glucose 6-phosphate <=> NADPH + H+ + 6-phospho-D-glucono-1-5-lactone | cytosol | 1.1.1.49 | 1590_._611_._peg_._2734 | -
rxn01476_c: 6-Phospho-D-glucono-1,5-lactone lactonohydrolase | H2O + 6-phospho-D-glucono-1-5-lactone => H+ + 6-Phospho-D-gluconate | cytosol | 3.1.1.31 | 1590_._611_._peg_._1910 | -

Genes: 1590_._611_._peg_._1178, 1590_._611_._peg_._982, 1590_._611_._peg_._1944, 1590_._611_._peg_._2561, 1590_._611_._peg_._1619, 1590_._611_._peg_._1662, 1590_._611_._peg_._3157, 1590_._611_._peg_._1910, 1590_._611_._peg_._329, 1590_._611_._peg_._1866, 1590_._611_._peg_._2159, 1590_._611_._peg_._1340, 1590_._611_._peg_._556, 1590_._611_._peg_._2716, 1590_._611_._peg_._340, 1590_._611_._peg_._328, 1590_._611_._peg_._450, 1590_._611_._peg_._869, 1590_._611_._peg_._1339, 1590_._611_._peg_._2734, 1590_._611_._peg_._2613, 1590_._611_._peg_._2642